One subsystem of al1.chip19-batch13.240401_constrained (YahyaFarooqi/AntiGEM), a genome-scale metabolic model of Bacillus subtilis subsp. subtilis str. 168: 4 reactions and 4 genes.
The model file names no subsystems; reactions are grouped by the subsystem or pathway that their identifiers have in BiGG, VMH, KEGG or MetaCyc, so a group may be only a fragment of its pathway.

- 3-Phospho-D-glycerate + NAD+ => 3-Phosphohydroxypyruvate + H+ + NADH in the cytosol. Phosphoglycerate dehydrogenase (EC 1.1.1.95), encoded by serA [BSU23070].
- 3-Phosphohydroxypyruvate + L-Glutamate => 2-Oxoglutarate + O-Phospho-L-serine in the cytosol. Phosphoserine transaminase (EC 2.6.1.52), encoded by serC [BSU10020].
- H2O + O-Phospho-L-serine => Phosphate + L-Serine in the cytosol. Phosphoserine phosphatase (L-serine) (EC 3.1.3.3), encoded by rsbX [BSU04740].
- L-Serine + 5,6,7,8-Tetrahydrofolate => Glycine + H2O + 5,10-Methylenetetrahydrofolate in the cytosol. Glycine hydroxymethyltransferase, reversible (EC 2.1.2.1), encoded by glyA [BSU36900].

Genes: glyA, serC, rsbX, serA

Subsystem: Glycine and Serine Metabolism